Folate biosynthesis in Leptospira interrogans serovar Bataviae
Subsystem of 312175.13 (emmamglass/PATHGENN), a genome-scale metabolic model of Leptospira interrogans serovar Bataviae. It holds 15 reactions and 12 genes.
The model file names no subsystems; reactions are grouped by the subsystem or pathway that their identifiers have in BiGG, VMH, KEGG or MetaCyc, so a group may be only a fragment of its pathway.
The model names genes by KEGG entries, such as lil:LA_0333. These are probably homologs, not this organism's own genes.

- 2-amino-4-oxo-4,7-dihydro-3H-pyrrolo[2,3-d]pyrimidine-5-carboxylate + ATP + NH3 → 7-Cyano-7-deazaguanine + H2O + ADP + Phosphate + H+ in the cytosol. 7-carboxy-7-carbaguanine:ammonia ligase (ADP-forming) (EC 6.3.4.20), encoded by lil:LA_0333.
- H2O + GTP → 8-amino-2,12,12-trihydroxy-4,4a,5a,6,9,10,11,11a,12,12a-decahydro-[1,3,2]dioxaphosphinino[4',5':5,6]pyrano[3,2-g]pteridine 2-oxide + PPi + H+ in the cytosol. Molybdenum Cofactor Biosynthesis Protein 1 (EC 4.1.99.18), encoded by bsto:C0V70_17775.
- ATP + 6-hydroxymethyl dihydropterin ⇌ AMP + 2 H+ + 2-Amino-4-hydroxy-6-hydroxymethyl-7-8-dihydropteridinediphosphate in the cytosol. 2-amino-4-hydroxy-6-hydroxymethyldihydropteridine diphosphokinase (EC 2.7.6.3), encoded by lil:LA_3959.
- ABEE + 2-Amino-4-hydroxy-6-hydroxymethyl-7-8-dihydropteridinediphosphate → PPi + Dihydropteroate in the cytosol. (2-amino-4-hydroxy-7,8-dihydropteridin-6-yl)methyl-diphosphate:4-aminobenzoate 2-amino-4-hydroxydihydropteridine-6-methenyltransferase (EC 2.5.1.15), encoded by lil:LA_0057.
- Dihydropteroate + ATP + L-Glutamate → Dihydrofolate + ADP + Phosphate + H+ in the cytosol. 7,8-dihydrofolate synthetase (EC 6.3.2.12, 6.3.2.17), encoded by bmm:MADAR_431 or lil:LA_0637.
- 6-hydroxymethyl dihydropterin + ABEE ⇌ H2O + Dihydropteroate in the cytosol. 2-Amino-4-hydroxy-6-hydroxymethyl-7,8-dihydropteridine:4- (EC 2.5.1.15), encoded by lil:LA_0057.
- L-Glutamine + Chorismate ⇌ ADC + L-Glutamate in the cytosol. Aminodeoxychorismate Synthase (EC 2.6.1.85), encoded by lil:LA_0110.
- ADC → Pyruvate + H+ + ABEE in the cytosol. Aminodeoxychorismate Lyase (EC 4.1.3.38), encoded by lil:LA_0110.
- H2O + GTP → Formamidopyrimidine nucleoside triphosphate + H+ in the cytosol. Gtp 8,9-Hydrolase (EC 3.5.4.16), encoded by lil:LA_4255.
- H2O + Formamidopyrimidine nucleoside triphosphate ⇌ 2,5-Diaminopyrimidine nucleoside triphosphate + Formate + H+ in the cytosol. Formamidopyrimidine Nucleoside Triphosphate Amidohydrolase (EC 3.5.4.16), encoded by lil:LA_4255.
- 2,5-Diaminopyrimidine nucleoside triphosphate ⇌ 2,5-Diamino-6-(5'-triphosphoryl-3',4'-trihydroxy-2'-oxopentyl)- amino-4-oxopyrimidine in the cytosol. 2,5-Diaminopyrimidine Nucleoside Triphosphate Mutase (EC 3.5.4.16), encoded by lil:LA_4255.
- 2,5-Diamino-6-(5'-triphosphoryl-3',4'-trihydroxy-2'-oxopentyl)- amino-4-oxopyrimidine → H2O + 7,8-Dihydroneopterin 3'-triphosphate in the cytosol. 2-Amino-4-Hydroxy-6-(Erythro-1,2,3-Trihydroxypropyl) Dihydropteridine Triphosphate Hydrolase (EC 3.5.4.16), encoded by lil:LA_4255.
- 7,8-Dihydroneopterin 3'-triphosphate ⇌ 6-Pyruvoyltetrahydropterin + Triphosphate in the cytosol. 2-Amino-4-Hydroxy-6-(Erythro-1,2,3-Trihydroxypropyl) Dihydropteridine Triphosphate Lyase (EC 4.2.3.12), encoded by lil:LA_0332 or lil:LA_2749.
- H2O + 7,8-Dihydroneopterin 3'-triphosphate ⇌ 2-amino-4-oxo-3,4,5,6,7,8-hexahydropteridine-6-carboxylate + H+ + Acetaldehyde + Triphosphate in the cytosol. 7,8-Dihydroneopterin 3'-Triphosphate Acetaldehyde-Lyase (6-Carboxy-5,6,7,8-Tetrahydropterin And Triphosphate-Forming) (EC 4.1.2.50), encoded by lil:LA_0332 or lil:LA_2749.
- 3 H2O + 7,8-Dihydroneopterin 3'-triphosphate → Dihydroneopterin + 3 Phosphate + 2 H+ in the cytosol. 2-Amino-4-Hydroxy-6-(Erythro-1,2,3-Trihydroxypropyl) Dihydropteridine Triphosphate Phosphohydrolase (Alkaline Optimum) (EC 3.1.3.1), encoded by llm:llmg_1854 or lil:LA_4246.

Genes: bmm:MADAR_431, lil:LA_0637, lil:LA_0333, lil:LA_0057, lil:LA_0332, lil:LA_2749, bsto:C0V70_17775, llm:llmg_1854, lil:LA_4246, lil:LA_3959, lil:LA_0110, lil:LA_4255